Urea cycle and metabolism of amino groups in Synechocystis sp. PCC 6803
Subsystem of iSynCJ816.old2 (knicos/synechocystis), a genome-scale metabolic model of Synechocystis sp. PCC 6803. It holds 9 reactions and 9 genes.

1. acetylornithine transaminase, EC 2.6.1.11
   N-Acetylornithine + 2-Oxoglutarate <-> N-Acetyl-L-glutamate 5-semialdehyde + L-Glutamate  (cytosol)
   Genes: slr1022

2. N-acetyl-g-glutamyl-phosphate reductase, EC 1.2.1.38
   N-Acetyl-L-glutamate 5-semialdehyde + NADP+ + Orthophosphate <-> N-Acetyl-L-glutamate 5-phosphate + H+ + NADPH  (cytosol)
   Genes: sll0080

3. glutamate 5-kinase, EC 2.7.2.11
   ATP + L-Glutamate -> ADP + L-Glutamyl 5-phosphate  (cytosol)
   Genes: slr2035

4. glutamate-5-semialdehyde dehydrogenase, EC 1.2.1.41
   L-Glutamyl 5-phosphate + H+ + NADPH -> L-Glutamate 5-semialdehyde + NADP+ + Orthophosphate  (cytosol)
   Genes: sll0373 or sll0461

5. N-acetylglutamate synthase, EC 2.3.1.35
   Acetyl-CoA + L-Glutamate -> N-Acetyl-L-glutamate + CoA + H+  (cytosol)
   Genes: sll1883

6. ornithine transacetylase, EC 2.3.1.35
   N-Acetylornithine + L-Glutamate <-> (S)-2,5-Diaminopentanoate + N-Acetyl-L-glutamate  (cytosol)
   Genes: sll1883

7. acetylglutamate kinase, EC 2.7.2.8
   N-Acetyl-L-glutamate + ATP -> N-Acetyl-L-glutamate 5-phosphate + ADP  (cytosol)
   Genes: slr1898

8. N-acyl-L-amino acid amidohydrolase, EC 3.5.1.-
   N-Acetylornithine + H2O <-> (S)-2,5-Diaminopentanoate + Acetate  (cytosol)
   Genes: sll0100 or slr1653

9. 4-aminobutyrate transaminase, EC 2.6.1.19
   4-Aminobutanoate + 2-Oxoglutarate -> L-Glutamate + Succinate semialdehyde  (cytosol)
   Genes: slr1022

Genes: slr1022, slr2035, sll0373, sll0461, sll1883, sll0100, slr1653, slr1898, sll0080